SRR9274767.asm1 (Gibbons-Lab/2021_microbiome_course_data): Folate biosynthesis
Organism: an organism or community that the file does not name
5 reactions and 2 genes.
The model file names no subsystems; reactions are grouped by the subsystem or pathway that their identifiers have in BiGG, VMH, KEGG or MetaCyc, so a group may be only a fragment of its pathway.

- Folate + H+ + Nicotinamide adenine dinucleotide - reduced → 7,8-Dihydrofolate + Nicotinamide adenine dinucleotide in the cytosol. Dihydrofolate:NAD+ oxidoreductase (EC 1.5.1.3), encoded by k141_1779_1.
- Dihydroneopterin → 2 Amino 4 hydroxy 6 hydroxymethyl 7 8 dihydropteridine + Glycolaldehyde in the cytosol. Dihydroneopterin aldolase, encoded by k141_859_7.
- Chorismate + Ammonium → 4-amino-4-deoxychorismate + H2O in the cytosol. PABB (EC 2.6.1.85), no gene assigned.
- Folate + 2 H+ + 2 Nicotinamide adenine dinucleotide - reduced → 2 Nicotinamide adenine dinucleotide + 5,6,7,8-Tetrahydrofolate in the cytosol. 5,6,7,8-Tetrahydrofolate:NAD+ oxidoreductase (EC 1.5.1.3), encoded by k141_1779_1.
- Folate + 2 H+ + 2 Nicotinamide adenine dinucleotide phosphate - reduced → 2 Nicotinamide adenine dinucleotide phosphate + 5,6,7,8-Tetrahydrofolate in the cytosol. 5,6,7,8-Tetrahydrofolate:NADP+ oxidoreductase (EC 1.5.1.3), encoded by k141_1779_1.